Pentose and glucuronate interconversions in Saccharomyces cerevisiae S288C
Subsystem of The Consensus Genome-Scale Metabolic Model of Yeast (hongzhonglu/digital_cell_course), a genome-scale metabolic model of Saccharomyces cerevisiae S288C. It holds 5 reactions and 1 gene.

- H+ + L-arabinose + NADPH → L-arabinitol + NADP(+) in the cytoplasm. arabinose reductase (EC 1.1.1.-, 1.1.1.21), encoded by GRE3 [YHR104W].
- L-arabinitol + NAD → H+ + NADH + L-xylulose in the cytoplasm. L-arabinitol:NAD+ 4-oxidoreductase (L-xylulose-forming) (EC 1.1.1.12), no gene assigned. added after the Biolog update (PR #149); rhea:16381;D-arabinose_C Source | MetaNetX ID curated (PR #220)
- H+ + NADPH + L-xylulose ⇌ NADP(+) + xylitol in the cytoplasm. Xylitol:NADP+ 4-oxidoreductase (L-xylulose-forming) (EC 1.1.1.10), no gene assigned. added after the Biolog update (PR #149); rhea:17025;D-arabinose_C Source
- D-xylose + H+ + NADPH → NADP(+) + xylitol in the cytoplasm. xylose reductase (EC 1.1.1.-, 1.1.1.21), encoded by GRE3 [YHR104W].
- NAD + D-arabinitol → D-xylulose + H+ + NADH in the cytoplasm. D-arabinitol:NAT 4-oxidoreductase (EC 1.1.1.11), no gene assigned. added after the Biolog update (PR #149); rhea:17921;D-arabinose_C Source